Arginine and proline metabolism in Bacillus cereus VD166
Subsystem of AGORA2 Bacillus cereus VD166, a genome-scale metabolic model of Bacillus cereus VD166, version 2.01. It holds 47 reactions and 85 genes.

reaction | equation | compartment | EC | gene rule | PMID
5DOAN: 5-deoxyadenosine nuclosidase | 5-Deoxyadenosine + H2O => 5-deoxyribose + Adenine | cytosol | - | - | -
ACOTA: acetylornithine transaminase | N(2)-acetyl-L-ornithine + 2-Oxoglutarate <=> 2-acetamido-5-oxopentanoate + L-glutamate | cytosol | 2.6.1.11 | 1053240.3.737_7.peg | -
GLU5K: glutamate 5-kinase | ATP + L-glutamate => ADP + L-Glutamate 5-phosphate | cytosol | 2.7.2.11 | 1053240.3.1997.peg | -
G5SDr: Glutamate-5-semialdehyde dehydrogenase, reversible | L-Glutamate 5-phosphate + H+ + NADPH <=> L-Glutamate 5-semialdehyde + NADP+ + phosphate | cytosol | 1.2.1.41 | 1053240.3.1998.peg | -
ORNTAC: ornithine transacetylase | N(2)-acetyl-L-ornithine + L-glutamate <=> N-acetyl-L-glutamate(2-) + Ornithine | cytosol | 2.3.1.35 | 1053240.3.2676_17.peg | -
ACGK: acetylglutamate kinase | N-acetyl-L-glutamate(2-) + ATP => N-acetyl-L-gamma-glutamyl phosphate(3-) + ADP | cytosol | 2.7.2.8 | 1053240.3.738_19_1.peg | -
ARGAMDTR: L-Arginine:glycine amidinotransferase | 4-Aminobutanoate + L-arginine <=> 4-Guanidinobutanoate + Ornithine | cytosol | - | IK9_RS08045 or IK9_RS29420 or WP_000667670.1 | -
4GBTAH: 4-Guanidinobutanoate amidinohydrolase | 4-Guanidinobutanoate + H2O <=> 4-Aminobutanoate + Urea | cytosol | - | IK9_RS02020 | -
ORNCD: ornithine cyclodeaminase | Ornithine => Ammonium + L-proline | cytosol | 4.3.1.12 | 1053240.3.3934.peg or 1053240.3.5194.peg | -
P5CRyr: L-ProlineNADP+ 5-oxidoreductase | NADP+ + L-proline <=> 1-Pyrroline-5-carboxylate + 2 H+ + NADPH | cytosol | 1.5.1.2 | (WP_000956253.1 or WP_000360723.1 or IK9_RS03815 or WP_001041302.1 or IK9_RS10045 or IK9_RS25335 or IK9_RS09350 or WP_000027248.1) or IK9_RS02830 | -
PAOOX: L-Proline,2-oxoglutarate:oxygen oxidoreductase (4-hydroxylating) | 2-Oxoglutarate + O2 + L-proline => trans-4-hydroxy-L-proline + CO2 + Succinate | cytosol | 1.14.11.2 | IK9_RS03300 | -
4HPROI: trans-4-Hydroxy-L-proline 2-epimerase | trans-4-hydroxy-L-proline <=> cis-4-Hydroxy-D-proline | cytosol | 5.1.1.8 | IK9_RS10805 | -
4HPROOX: cis-4-Hydroxy-D-proline:oxygen oxidoreductase (deaminating) | cis-4-Hydroxy-D-proline + O2 => 1-Pyrroline-4-hydroxy-2-carboxylate + Hydrogen peroxide + H+ | cytosol | 1.4.3.3 | IK9_RS10800 | -
1P4H2CBXLAH: 1-Pyrroline-4-hydroxy-2-carboxylate aminohydrolase (decyclizing) | 1-Pyrroline-4-hydroxy-2-carboxylate + H2O + H+ <=> 2,5-Dioxopentanoate + Ammonium | cytosol | 3.5.4.22 | IK9_RS10815 or (IK9_RS03945 or IK9_RS07970) | -
PROD3: Proline dehydrogenase (trans-4-Hydroxy-L-proline) | trans-4-hydroxy-L-proline + FAD <=> L-1-Pyrroline-3-hydroxy-5-carboxylate + FADH2 + H+ | cytosol | 1.5.99.8 | IK9_RS21155 | -
PRO1x: L-ProlineNAD+ 5-Oxidoreductase | NAD+ + L-proline => 1-Pyrroline-5-carboxylate + 2 H+ + NADH | cytosol | 1.5.1.2, 1.5.99.8 | IK9_RS25335 or IK9_RS09350 or IK9_RS10045 or WP_000027248.1 or WP_001041302.1 or WP_000956253.1 or IK9_RS03815 or WP_000360723.1 | -
PROD2: Proline Dehydrogenase | FAD + L-proline => 1-Pyrroline-5-carboxylate + FADH2 + H+ | cytosol | 1.5.-.-, 1.5.99.8 | IK9_RS21155 | -
PROLR: proline racemase | L-proline <=> D-proline | cytosol | 5.1.1.4 | (WP_001025560.1 or WP_000868670.1) or IK9_RS10805 | -
ORNTA: ornithine transaminase | 2-Oxoglutarate + Ornithine => L-Glutamate 5-semialdehyde + L-glutamate | cytosol | 2.6.1.13 | IK9_RS18530 | -
ADMDC: Adenosylmethionine Decarboxylase | S-Adenosyl-L-methionine + H+ => S-Adenosylmethioninamine + CO2 | cytosol | 4.1.1.50 | IK9_RS21990 or IK9_RS01605 | -
ALPHNH: allophanate hydrolase | Allophanate + H2O + 3 H+ => 2 CO2 + 2 Ammonium | cytosol | 3.5.1.54 | IK9_RS09550 and IK9_RS09555 | -
AMID: amidase | 4-Guanidinobutanamide + H2O => 4-Guanidinobutanoate + Ammonium | cytosol | 3.5.1.4 | IK9_RS04350 | -
AMID2: amidase | H2O + 2-Phenylacetamide => Ammonium + phenylacetate | cytosol | 3.5.1.4 | IK9_RS04350 | -
AMID4: amidase | Acetamide + H2O => Acetate + Ammonium | cytosol | 3.5.1.4 | IK9_RS04350 | -
AMID5: amidase | Acrylamide + H2O => acrylate + Ammonium | cytosol | 3.5.1.4 | IK9_RS04350 | -
ARGDA: Arginine deiminase | L-arginine + H2O => L-citrulline + Ammonium | cytosol | 3.5.3.6 | (WP_000682331.1 or IK9_RS24385) or (IK9_RS24385 or WP_000682331.1) | -
ARGDC: arginine decarboxylase | L-arginine + H+ => agmatinium(2+) + CO2 | cytosol | 4.1.1.19 | WP_000084899.1 or IK9_RS04730 or WP_001075304.1 | -
AGMT: agmatinase | agmatinium(2+) + H2O => Putrescine + Urea | cytosol | 3.5.3.11 | WP_001209831.1 or IK9_RS22830 | -
PSCNABT: Spermidine:putrescine 4-aminobutyltransferase | Putrescine + Spermidine <=> trimethylenediaminium + Homospermidine | cytosol | - | (IK9_RS03195 or WP_000103897.1) or WP_000504780.1 | -
PTRCABT: Putrescine:putrescine 4-aminobutyltransferase (ammonia-forming) | 2 Putrescine <=> Homospermidine + Ammonium | cytosol | - | IK9_RS03195 or WP_000103897.1 | -
CBMKr: Carbamate kinase | ATP + CO2 + Ammonium <=> ADP + Carbamoyl phosphate + 2 H+ | cytosol | 2.7.2.2 | WP_000113951.1 or IK9_RS24370 | -
ACOCT: N-acetylornithine carbamoyltransferase | N(2)-acetyl-L-ornithine + Carbamoyl phosphate => N-Acetyl-L-citrulline + phosphate | cytosol | 2.1.3.9 | WP_000193011.1 or IK9_RS06070 or IK9_RS08035 or WP_000019766.1 | -
CRTNIH: Creatinine iminohydrolase | creatinine + H2O + H+ <=> N-Methylhydantoin + Ammonium | cytosol | - | IK9_RS03935 or WP_000258858.1 or IK9_RS07965 | -
EHGLAT: L-Erythro-4-Hydroxyglutamate:2-Oxoglutarate Aminotransferase | 2-Oxoglutarate + erythro-4-hydroxy-L-glutamate(1-) => 4-hydroxy-2-oxoglutarate(2-) + L-glutamate | cytosol | 2.6.1.1 | WP_000761560.1 or IK9_RS05745 or IK9_RS26860 or IK9_RS16550 or IK9_RS27545 or IK9_RS09720 or IK9_RS14715 | -
GGGABADr: gamma-glutamyl-gamma aminobutyric acid dehydrogenase | gamma-glutamyl-gamma-butyraldehyde + H2O + NADP+ <=> gamma-glutamyl-gamma aminobutyric acid + 2 H+ + NADPH | cytosol | 1.2.1.- | IK9_RS12815 or IK9_RS05530 or WP_000414846.1 or WP_000591705.1 | -
GGGABARr: Gamma-glutamyl-gamma aminobutyric acid dehydrogenase, NAD | gamma-glutamyl-gamma-butyraldehyde + H2O + NAD+ <=> gamma-glutamyl-gamma aminobutyric acid + 2 H+ + NADH | cytosol | 1.2.1.- | WP_000591705.1 or WP_000414846.1 or IK9_RS12815 or IK9_RS05530 | -
GSPMDS: Glutathionylspermidine synthetase | ATP + Reduced glutathione + Spermidine => ADP + Glutathionylspermidine + H+ + phosphate | cytosol | 6.3.1.8 | WP_000287815.1 | -
MBPAOMT: S-Adenosyl-L-methionine:[myelin-basic-protein]-arginine N-omega methyltransferase | S-Adenosyl-L-methionine + [Myeline basic protein] L-arginine <=> S-Adenosyl-L-homocysteine + H+ + [Myeline basic protein] N(omega)-methyl-L-arginine | cytosol | - | WP_000649679.1 | -
MTAN: methylthioadenosine nucleosidase | 5-Methylthioadenosine + H2O => 5-Methylthio-D-ribose + Adenine | cytosol | 3.2.2.16 | (IK9_RS10635 or IK9_RS10630 or IK9_RS02610 or IK9_RS12130) and (IK9_RS12130 or IK9_RS02610 or WP_001987381.1 or IK9_RS10630 or WP_000859291.1 or IK9_RS10635) | -
MTRK: 5-methylthioribose kinase | 5-Methylthio-D-ribose + ATP => 5-Methylthio-5-deoxy-D-ribose 1-phosphate + ADP + H+ | cytosol | 2.7.1.100 | (IK9_RS04355 or IK9_RS24525) or (WP_000542684.1 or WP_000033075.1) | -
MTRI: 5-Methylthioribose-1-Phosphate Isomerase | 5-Methylthio-5-deoxy-D-ribose 1-phosphate <=> 5-Methylthio-5-deoxy-D-ribulose 1-phosphate | cytosol | 5.3.1.23 | IK9_RS04360 or WP_000104604.1 or IK9_RS24520 | -
MDRPD: 5-Methylthio-5-Deoxy-D-Ribulose 1-Phosphate Dehydratase | 5-Methylthio-5-deoxy-D-ribulose 1-phosphate => 2,3-diketo-5-methylthio-1-phosphopentane + H2O | cytosol | 4.2.1.109 | IK9_RS04330 | -
NOS1: Nitric Oxide Synthase (Intermediate Forming) | L-arginine + H+ + NADPH + O2 => H2O + NADP+ + N-(omega)-Hydroxyarginine | cytosol | 1.14.13.39 | WP_000047627.1 or IK9_RS23190 | -
NWHARGOX: N-(omega)-Hydroxyarginine,NADPH:oxygen oxidoreductase (nitric-oxide-forming) | NADPH + 2 N-(omega)-Hydroxyarginine + 2 O2 => 2 L-citrulline + 2 H2O + H+ + NADP+ + 2 Nitric oxide | cytosol | 1.14.13.165 | WP_000047627.1 or IK9_RS23190 | -
SADH: Succinylarginine dihydrolase | 2 H2O + 2 H+ + N2-Succinyl-L-arginine => CO2 + 2 Ammonium + N2-Succinyl-L-ornithine | cytosol | 2.6.1.69 | IK9_RS24385 or WP_000682331.1 | -
SPMDAT1: Spermidine acetyltransferase | Acetyl-CoA + Spermidine => N(1)-acetylspermidinium(2+) + CoA + H+ | cytosol | 2.3.1.57 | IK9_RS21510 or WP_000076830.1 | -
SPMDAT2: Spermidine acetyltransferase (N8) | Acetyl-CoA + Spermidine => CoA + H+ + N(8)-acetylspermidinium(2+) | cytosol | 2.3.1.57, 2.6.1.29 | IK9_RS21510 or WP_000076830.1 | -